Organism: Rattus norvegicus
Category: Metabolic

## Summary
A triglyceride (TG, triacylglycerol, TAG, or triacylglyceride) is an ester derived from glycerol and three fatty acids. Triglycerides are the main constituents of body fat in humans and other animals, as well as vegetable fat. They are also present in the blood to enable the bidirectional transference of adipose fat and blood glucose from the liver, and are a major component of human skin oils (Wikipedia). De novo biosynthesis of triglycerides is also known as the phosphatidic acid pathway, and it is mainly associated with the liver and adipose tissue. All membrane-localized enzymes are coloured dark green in the image. First, dihydroxyacetone phosphate (or glycerone phosphate) from glycolysis is used by the cytosolic enzyme glycerol-3-phosphate dehydrogenase [NAD(+)] to synthesize sn-glycerol 3-phosphate. Second, the mitochondrial outer membrane enzyme glycerol-3-phosphate acyltransferase esterifies an acyl-group to the sn-1 position of sn-glycerol 3-phosphate to form 1-acyl-sn-glycerol 3-phosphate (lysophosphatidic acid or LPA). The next three steps are localized to the endoplasmic reticulum membrane. The enzyme 1-acyl-sn-glycerol-3-phosphate acyltransferase converts LPA into phosphatidic acid (1,2-diacyl-sn-glycerol 3-phosphate) by esterifying an acyl-group to the sn-2 position of the glycerol backbone. Next, magnesium-dependent phosphatidate phosphatase catalyzes the conversion of phosphatidic acid into diacylglycerol. Last, the enzyme diacylglycerol O-acyltransferase synthesizes triacylglycerol from diacylglycerol and a fatty acyl-CoA.

## Reactions and transport
1. NADH + Dihydroxyacetone phosphate + Hydrogen Ion => NAD + Glycerol 3-phosphate; enzyme: Glycerol-3-phosphate dehydrogenase [NAD(+)], cytoplasmic (Gpd1l)
2. Eicosanoyl-CoA + Glycerol 3-phosphate => Coenzyme A + LPA(20:0/0:0); enzyme: Glycerol-3-phosphate acyltransferase 2, mitochondrial (Gpat2)
3. Transport: LPA(20:0/0:0) [Mitochondrial Outer Membrane] => LPA(20:0/0:0) [Endoplasmic Reticulum Membrane]
4. Clupanodonoyl-CoA + LPA(20:0/0:0) => Coenzyme A + PA(20:0/22:5(7Z,10Z,13Z,16Z,19Z)); enzyme: 1-acylglycerol-3-phosphate O-acyltransferase 1
5. Water + PA(20:0/22:5(7Z,10Z,13Z,16Z,19Z)) => DG(20:0/22:5(7Z,10Z,13Z,16Z,19Z)/0:0) + Phosphate; enzyme: Lipin 2
6. DG(20:0/22:5(7Z,10Z,13Z,16Z,19Z)/0:0) + Nervonoyl-CoA => Coenzyme A + TG(20:0/22:5(7Z,10Z,13Z,16Z,19Z)/24:1(15Z)); enzyme: Diacylglycerol O-acyltransferase (Dgat1)

## Linked pathways
Glycolysis via Dihydroxyacetone phosphate

## Proteins
Glycerol-3-phosphate dehydrogenase [NAD(+)] (Gpd1l, D3ZAP9); Glycerol-3-phosphate acyltransferase 2, mitochondrial (Gpat2, D3ZI76); 1-acylglycerol-3-phosphate O-acyltransferase 1; Lipin 2; Diacylglycerol O-acyltransferase 1 (Dgat1, Q9ERM3)

## Metabolites
Clupanodonoyl-CoA; Coenzyme A; DG(20:0/22:5(7Z,10Z,13Z,16Z,19Z)/0:0); Dihydroxyacetone phosphate; Eicosanoyl-CoA; Glycerol 3-phosphate; Hydrogen Ion; LPA(20:0/0:0); NAD; NADH; Nervonoyl-CoA; PA(20:0/22:5(7Z,10Z,13Z,16Z,19Z)); Phosphate; TG(20:0/22:5(7Z,10Z,13Z,16Z,19Z)/24:1(15Z)); Water

Pathway: De Novo Triacylglycerol Biosynthesis TG(20:0/22:5(7Z,10Z,13Z,16Z,19Z)/24:1(15Z)) (SMP0091602, PW092623)